Lysine degradation - Mycobacteroides abscessus subsp. massiliense GO 06
KEGG pathway mmv00310
Organism: Mycobacteroides abscessus subsp. massiliense GO 06 (Prokaryotes > Bacteria > Actinomycetota > Mycobacteroides)
Genes are placed on KEGG's reference pathway by orthology. The organism may not use every step.
Class: Metabolism > Amino acid metabolism

## Lysine degradation, bacteria, L-lysine => glutarate => succinate/acetyl-CoA (module M00957, partly present)
1. L-Lysine => 5-Aminopentanamide. L-Lysine + Oxygen <=> 5-Aminopentanamide + CO2 + H2O (R00449, EC 1.13.12.2). Catalysed by lysine 2-monooxygenase: MYCMA_0419.
2. 5-Aminopentanamide => 5-Aminopentanoate. 5-Aminopentanamide + H2O <=> 5-Aminopentanoate + Ammonia (R02273, EC 3.5.1.30). Catalysed by 5-aminopentanamidase: MYCMA_0420, MYCMA_07640.
3. 5-Aminopentanoate <=> 5-Oxopentanoate. 5-Aminopentanoate + 2-Oxoglutarate <=> 5-Oxopentanoate + L-Glutamate (R02274, EC 2.6.1.48). Catalysed by 4-aminobutyrate aminotransferase / (S)-3-amino-2-methylpropionate transaminase / 5-aminovalerate transaminase: MYCMA_0422, MYCMA_2340.
4. 5-Oxopentanoate <=> Glutarate. 5-Oxopentanoate + NAD+ + H2O <=> Glutarate + NADH + H+ (R02401, EC 1.2.1.20). Catalysed by succinate-semialdehyde dehydrogenase / glutarate-semialdehyde dehydrogenase: MYCMA_1911, MYCMA_2341, MYCMA_2396, MYCMA_2455.
5. Glutarate + 2-Oxoglutarate => (S)-2-Hydroxyglutarate + Succinate. Reaction R12216. No gene is listed for this step.
6. (S)-2-Hydroxyglutarate => 2-Oxoglutarate. Reaction R12217. No gene is listed for this step.
7. From the product of step 4: Glutarate => Glutaryl-CoA. Reaction R13035. No gene is listed for this step.
8. Glutaryl-CoA => Crotonoyl-CoA. Glutaryl-CoA + Electron-transferring flavoprotein <=> Crotonoyl-CoA + Reduced electron-transferring flavoprotein + CO2 (R02488, EC 1.3.8.6). Catalysed by glutaryl-CoA dehydrogenase: MYCMA_0423, MYCMA_2545.
9. Crotonoyl-CoA => (S)-3-Hydroxybutanoyl-CoA. (S)-3-Hydroxybutanoyl-CoA <=> Crotonoyl-CoA + H2O (R03026, EC 4.2.1.17). Catalysed by enoyl-CoA hydratase: MYCMA_0628, MYCMA_1496, MYCMA_1864; 3-hydroxyacyl-CoA dehydrogenase / enoyl-CoA hydratase / 3-hydroxybutyryl-CoA epimerase: MYCMA_0437.
10. (S)-3-Hydroxybutanoyl-CoA <=> Acetoacetyl-CoA. (S)-3-Hydroxybutanoyl-CoA + NAD+ <=> Acetoacetyl-CoA + NADH + H+ (R01975, EC 1.1.1.35). Catalysed by 3-hydroxyacyl-CoA dehydrogenase / enoyl-CoA hydratase / 3-hydroxybutyryl-CoA epimerase: MYCMA_0437.
11. Acetoacetyl-CoA => Acetyl-CoA. 2 Acetyl-CoA <=> CoA + Acetoacetyl-CoA (R00238, EC 2.3.1.9). Catalysed by acetyl-CoA C-acetyltransferase: MYCMA_0436, MYCMA_04600, MYCMA_05375, MYCMA_0634, MYCMA_0790, MYCMA_12185, MYCMA_2468.

## Further reactions
* L-2-Aminoadipate 6-semialdehyde <=> L-2-Aminoadipate (R13037). Catalysed by L-aminoadipate-semialdehyde dehydrogenase: MYCMA_2005.
* Enzyme N6-(dihydrolipoyl)lysine => Enzyme N6-(lipoyl)lysine. Enzyme N6-(dihydrolipoyl)lysine + NAD+ <=> Enzyme N6-(lipoyl)lysine + NADH + H+ (R07618, EC 1.8.1.4). Catalysed by dihydrolipoyl dehydrogenase: MYCMA_2301.
* Cadaverine => 5-Aminopentanal. Cadaverine + 2-Oxoglutarate <=> 5-Aminopentanal + L-Glutamate (R12214, EC 2.6.1.82). Catalysed by putrescine aminotransferase: MYCMA_1226.
* 4-Trimethylammoniobutanal => 4-Trimethylammoniobutanoate. 4-Trimethylammoniobutanal + NAD+ + H2O <=> 4-Trimethylammoniobutanoate + NADH + H+ (R03283, EC 1.2.1.3). Catalysed by aldehyde dehydrogenase (NAD+): MYCMA_0653, MYCMA_2484, MYCMA_2541.
